Pathway: Ribosome - Lactococcus lactis subsp. lactis KF147
KEGG pathway llk03010
Organism: Lactococcus lactis subsp. lactis KF147 (Prokaryotes > Bacteria > Bacilli > Lactococcus)
Genes are placed on KEGG's reference pathway by orthology. The organism may not use every step.
Class: Genetic Information Processing > Translation

Genes:
* rpsA (LLKF_0850): SSU ribosomal protein S1P [K02945]
* rpsB (LLKF_2396): SSU ribosomal protein S2P [K02967]
* rpsC (LLKF_2342): SSU ribosomal protein S3P [K02982]
* rpsD (LLKF_0334): SSU ribosomal protein S4P [K02986]
* rpsE (LLKF_2330): SSU ribosomal protein S5P [K02988]
* rpsF (LLKF_2436): SSU ribosomal protein S6P [K02990]
* rpsG (LLKF_2528): SSU ribosomal protein S7P [K02992]
* rpsH (LLKF_2333): SSU ribosomal protein S8P [K02994]
* rpsI (LLKF_2520): SSU ribosomal protein S9P [K02996]
* rpsJ (LLKF_2349): SSU ribosomal protein S10P [K02946]
* rpsK (LLKF_2322): SSU ribosomal protein S11P [K02948]
* rpsL (LLKF_2529): SSU ribosomal protein S12P [K02950]
* rpsM (LLKF_2323): SSU ribosomal protein S13P [K02952]
* rpsN (LLKF_0915): SSU ribosomal protein S14P [K02954]
* rpsN (LLKF_2335): SSU ribosomal protein S14P [K02954]
* rpsO (LLKF_2078): SSU ribosomal protein S15P [K02956]
* rpsP (LLKF_1693): SSU ribosomal protein S16P [K02959]
* rpsQ (LLKF_2339): SSU ribosomal protein S17P [K02961]
* rpsR (LLKF_2434): SSU ribosomal protein S18P [K02963]
* rpsS (LLKF_2344): SSU ribosomal protein S19P [K02965]
* rpsT (LLKF_1910): SSU ribosomal protein S20P [K02968]
* rpsU (LLKF_0234): SSU ribosomal protein S21P [K02970]
* rplA (LLKF_2187): LSU ribosomal protein L1P [K02863]
* rplB (LLKF_2345): LSU ribosomal protein L2P [K02886]
* rplC (LLKF_2348): LSU ribosomal protein L3P [K02906]
* rplD (LLKF_2347): LSU ribosomal protein L1E (= L4P) [K02926]
* rplE (LLKF_2336): LSU ribosomal protein L5P [K02931]
* rplF (LLKF_2332): LSU ribosomal protein L6P [K02933]
* rplL (LLKF_1334): LSU ribosomal protein L12P (L7/L12) [K02935]
* rplI (LLKF_0765): LSU ribosomal protein L9P [K02939]
* rplJ (LLKF_1335): LSU ribosomal protein L10P [K02864]
* rplK (LLKF_2188): LSU ribosomal protein L11P [K02867]
* rplM (LLKF_2521): LSU ribosomal protein L13P [K02871]
* rplN (LLKF_2338): LSU ribosomal protein L14P [K02874]
* rplO (LLKF_2328): LSU ribosomal protein L15P [K02876]
* rplP (LLKF_2341): LSU ribosomal protein L16P [K02878]
* rplQ (LLKF_2320): LSU ribosomal protein L17P [K02879]
* rplR (LLKF_2331): LSU ribosomal protein L18P [K02881]
* rplS (LLKF_0894): LSU ribosomal protein L19P [K02884]
* rplT (LLKF_2034): LSU ribosomal protein L20P [K02887]
* rplU (LLKF_1107): LSU ribosomal protein L21P [K02888]
* rplV (LLKF_2343): LSU ribosomal protein L22P [K02890]
* rplW (LLKF_2346): LSU ribosomal protein L23P [K02892]
* rplX (LLKF_2337): LSU ribosomal protein L24P [K02895]
* rpmA (LLKF_1109): LSU ribosomal protein L27P [K02899]
* rpmB (LLKF_0187): LSU ribosomal protein L28P [K02902]
* rpmC (LLKF_2340): LSU ribosomal protein L29P [K02904]
* rpmD (LLKF_2329): LSU ribosomal protein L30P [K02907]
* rpmE (LLKF_1746): LSU ribosomal protein L31P [K02909]
* rpmF (LLKF_0060): LSU ribosomal protein L32P [K02911]
* rpmG (LLKF_0643): LSU ribosomal protein L33P [K02913]
* rpmG (LLKF_0059): LSU ribosomal protein L33 [K02913]
* rpmGC (LLKF_2355): LSU ribosomal protein L33P [K02913]
* rpmH (LLKF_0115): LSU ribosomal protein L34P [K02914]
* rpmI (LLKF_2035): LSU ribosomal protein L35P [K02916]
* rpmJ (LLKF_2324): LSU ribosomal protein L36P [K02919]
* rrsA (LLKF_r0002): 16S ribosomal RNA [K01977]
* rrsE (LLKF_r0016): 16S ribosomal RNA [K01977]
* rrsD (LLKF_r0013): 16S ribosomal RNA [K01977]
* rrsC (LLKF_r0010): 16S ribosomal RNA [K01977]
* rrsB (LLKF_r0007): 16S ribosomal RNA [K01977]
* rrsF (LLKF_r0019): 16S ribosomal RNA [K01977]
* rrlE (LLKF_r0015): 23S ribosomal RNA [K01980]
* rrlD (LLKF_r0012): 23S ribosomal RNA [K01980]
* rrlC (LLKF_r0009): 23S ribosomal RNA [K01980]
* rrlF (LLKF_r0018): 23S ribosomal RNA [K01980]
* rrlB (LLKF_r0006): 23S ribosomal RNA [K01980]
* rrlA (LLKF_r0003): 23S ribosomal RNA [K01980]
* rrfB (LLKF_r0004): 5S ribosomal RNA [K01985]
* rrfF (LLKF_r0014): 5S ribosomal RNA [K01985]
* rrfC (LLKF_r0005): 5S ribosomal RNA [K01985]
* rrfA (LLKF_r0001): 5S Ribosomal RNA [K01985]
* rrfG (LLKF_r0017): 5S ribosomal RNA [K01985]
* rrfE (LLKF_r0011): 5S ribosomal RNA [K01985]
* rrfD (LLKF_r0008): 5S ribosomal RNA [K01985]
